One subsystem of Model Exported from COBRA Toolbox (Ampholyt/ppa-yli-comparison), a genome-scale metabolic model of Yarrowia lipolytica CLIB122: 5 reactions and 11 genes.

- H+ + L-Aspartate → CO2 + beta-Alanine in the cytoplasm. L-aspartate 1-carboxy-lyase (beta-alanine-forming) (EC 4.1.1.15), encoded by YALI0F08415g.
- H2O + Spermidine + Oxygen → 4-Aminobutyraldehyde + 1,3-Diaminopropane + Hydrogen peroxide in the cytoplasm. Spermidine:(acceptor) oxidoreductase (EC 1.5.99.6), encoded by YALI0B00726g.
- H2O + Oxygen + 1,3-Diaminopropane → NH3 + 3-Aminopropanal + Hydrogen peroxide in the cytoplasm. primary-amine oxidase (EC 1.4.3.21), encoded by YALI0C18315g or YALI0C22792g.
- NAD+ + H2O + 3-Aminopropanal → NADH + 2 H+ + beta-Alanine in the cytoplasm. 3-aminopropanal:NAD+ oxidoreductase (EC 1.2.1.5, 1.2.1.3), encoded by YALI0D07942g or YALI0F04444g or YALI0B01298g or YALI0C03025g or YALI0E00264g or YALI0F23793g.
- NAD+ + H2O + 3-Aminopropanal → NADH + 2 H+ + beta-Alanine in the cytoplasm. 3-aminopropanal:NAD+ oxidoreductase (EC 2.6.1.5), encoded by YALI0E01254g.

Genes: YALI0F08415g, YALI0D07942g, YALI0F04444g, YALI0B01298g, YALI0C03025g, YALI0E00264g, YALI0F23793g, YALI0C18315g, YALI0C22792g, YALI0B00726g, YALI0E01254g

Subsystem: beta-Alanine metabolism